blankName (SysBioChalmers/Yarrowia_Multifactor): Transport, mitochondrion to mitochondrial membrane
Organism: Yarrowia lipolytica CLIB122
12 reactions.

- CMP [mitochondrion] => CMP [mitochondrial membrane]. CMP transport, mitochondrion-mitochondrial membrane, no gene assigned.
- CMP [mitochondrial membrane] => CMP [mitochondrion]. CMP transport, mitochondrion-mitochondrial membrane (reversible), no gene assigned.
- phosphate [mitochondrion] => phosphate [mitochondrial membrane]. phosphate transport, mitochondrion-mitochondrial membrane, no gene assigned.
- phosphate [mitochondrial membrane] => phosphate [mitochondrion]. phosphate transport, mitochondrion-mitochondrial membrane (reversible), no gene assigned.
- diphosphate [mitochondrion] => diphosphate [mitochondrial membrane]. diphosphate transport, mitochondrion-mitochondrial membrane, no gene assigned.
- diphosphate [mitochondrial membrane] => diphosphate [mitochondrion]. diphosphate transport, mitochondrion-mitochondrial membrane (reversible), no gene assigned.
- H+_p+1 [mitochondrion] => H+_p+1 [mitochondrial membrane]. H+ transport, mitochondrion-mitochondrial membrane, no gene assigned.
- H+_p+1 [mitochondrial membrane] => H+_p+1 [mitochondrion]. H+ transport, mitochondrion-mitochondrial membrane (reversible), no gene assigned.
- glycerol 3-phosphate [mitochondrion] => glycerol 3-phosphate [mitochondrial membrane]. glycerol 3-phosphate transport, mitochondrion-mitochondrial membrane, no gene assigned.
- glycerol 3-phosphate [mitochondrial membrane] => glycerol 3-phosphate [mitochondrion]. glycerol 3-phosphate transport, mitochondrion-mitochondrial membrane (reversible), no gene assigned.
- CTP [mitochondrion] => CTP [mitochondrial membrane]. CTP transport, mitochondrion-mitochondrial membrane, no gene assigned.
- CTP [mitochondrial membrane] => CTP [mitochondrion]. CTP transport, mitochondrion-mitochondrial membrane (reversible), no gene assigned.